Gut microbiome atlas model msp_0008: Fatty acid elongation
Organism: Bacteroides intestinalis (metagenomic species pangenome msp_0008)
7 reactions.
The model file names no subsystems; reactions are grouped by the subsystem or pathway that their identifiers have in BiGG, VMH, KEGG or MetaCyc, so a group may be only a fragment of its pathway.

reaction | equation | compartment | EC | gene rule | PMID
Acetyl-CoA:acetyl-CoA C-acetyltransferase | CoA + 3-Oxohexanoyl-CoA → Acetyl-CoA + Butyryl-CoA | cytosol | 2.3.1.9, 2.3.1.16 | - | -
Octanoyl-CoA:acetyl-CoA C-acyltransferase | CoA + 3-Oxodecanoyl-CoA → Acetyl-CoA + Octanoyl-CoA | cytosol | 2.3.1.16 | - | -
myristoyl-CoA:acetylCoA C-myristoyltransferase | CoA + 3-Oxopalmitoyl-CoA → Acetyl-CoA + Myristoyl-CoA | cytosol | 2.3.1.16, 2.3.1.155 | - | -
Decanoyl-CoA:acetyl-CoA C-acyltransferase | CoA + 3-Oxododecanoyl-CoA → Acetyl-CoA + Decanoyl-CoA | cytosol | 2.3.1.16 | - | -
Hexanoyl-CoA:acetyl-CoA C-acyltransferase | CoA + 3-Oxooctanoyl-CoA → Acetyl-CoA + Hexanoyl-CoA | cytosol | 2.3.1.16 | - | -
(3R)-3-Hydroxyacyl-CoA:NADP+ oxidoreductase | NADPH + H+ + 3-Oxoacyl-CoA → NADP + (R)-3-Hydroxyacyl-CoA | cytosol | 1.1.1.36 | - | -
Lauroyl-CoA:acetyl-CoA C-acyltransferase | CoA + 3-Oxotetradecanoyl-CoA → Acetyl-CoA + Lauroyl-CoA | cytosol | 2.3.1.16 | - | -